Aminobenzoate degradation in Listeria monocytogenes serotype 4b (strain F2365)
Subsystem of Path2Models BMID000000140507, a genome-scale metabolic model of Listeria monocytogenes serotype 4b (strain F2365). It holds 2 reactions and 2 genes.
The model assigns no subsystems; reactions are grouped by the KEGG pathway of their KEGG reaction, so a group may be only a fragment of its pathway. Arrows are two-way because the pipeline did not curate directions.

reaction | equation | compartment | EC | gene rule | PMID
MNXR59251_i: Benzoyl phosphate phosphohydrolase | H2O + Benzoyl phosphate <=> 2 H(+) + benzoate + phosphate | intracellular | 3.6.1.7 | LMOf2365_1400 | -
MNXR60528_i: R07833 | CoA + 3-hydroxy-5- oxohexanoyl-CoA <=> acetyl-CoA(4-) + (S)-3-hydroxybutanoyl-CoA(4-) | intracellular | 2.3.1.- | LMOf2365_0447 | -

Genes: LMOf2365_1400, LMOf2365_0447